A KEGG organism pathway
Organism: Cherax quadricarinatus (Australian red claw crayfish) (Eukaryotes > Animals > other Arthropods > Crustaceans)
Genes are placed on KEGG's reference pathway by orthology. The organism may not use every step.

[Reaction sequence 1]
(1) beta-D-Glucose 6-phosphate <=> D-Glucono-1,5-lactone 6-phosphate. beta-D-Glucose 6-phosphate + NADP+ <=> D-Glucono-1,5-lactone 6-phosphate + NADPH + H+ (R02736, EC 1.1.1.363, 1.1.1.49). Catalysed by glucose-6-phosphate 1-dehydrogenase: Zw (128706346). Alternatively: beta-D-Glucose 6-phosphate + NAD+ <=> D-Glucono-1,5-lactone 6-phosphate + NADH + H+ (R10907, EC 1.1.1.363). Catalysed by glucose-6-phosphate 1-dehydrogenase: Zw.
(2) D-Glucono-1,5-lactone 6-phosphate <=> 6-Phospho-D-gluconate. D-Glucono-1,5-lactone 6-phosphate + H2O <=> 6-Phospho-D-gluconate (R02035, EC 3.1.1.31). Catalysed by 6-phosphogluconolactonase: Pgls (128700205).
(3) 6-Phospho-D-gluconate <=> D-Ribulose 5-phosphate. 6-Phospho-D-gluconate + NADP+ <=> D-Ribulose 5-phosphate + CO2 + NADPH + H+ (R01528, EC 1.1.1.44). Catalysed by 6-phosphogluconate dehydrogenase: Pgd (128699074). Alternatively: 6-Phospho-D-gluconate + NAD+ <=> D-Ribulose 5-phosphate + CO2 + NADH + H+ (R10221, EC 1.1.1.343). Catalysed by 6-phosphogluconate dehydrogenase: Pgd.
(4) D-Ribulose 5-phosphate <=> D-Xylulose 5-phosphate (R01529, EC 5.1.3.1). Catalysed by ribulose-phosphate 3-epimerase: Rpe (128692579).
(5) From the product of step 3: D-Ribulose 5-phosphate <=> D-Ribose 5-phosphate. D-Ribose 5-phosphate <=> D-Ribulose 5-phosphate (R01056, EC 5.3.1.6). Catalysed by ribose 5-phosphate isomerase A: Rpi (128696984).
(6) D-Ribose 5-phosphate + D-Xylulose 5-phosphate <=> Sedoheptulose 7-phosphate + D-Glyceraldehyde 3-phosphate. Sedoheptulose 7-phosphate + D-Glyceraldehyde 3-phosphate <=> D-Ribose 5-phosphate + D-Xylulose 5-phosphate (R01641, EC 2.2.1.1). Catalysed by transketolase: 128697857.
(7) Sedoheptulose 7-phosphate + D-Glyceraldehyde 3-phosphate <=> D-Erythrose 4-phosphate + D-Fructose 6-phosphate (R08575, EC 2.2.1.2). Catalysed by transaldolase: Taldo (128685790).
(8) D-Erythrose 4-phosphate + D-Xylulose 5-phosphate <=> D-Fructose 6-phosphate + D-Glyceraldehyde 3-phosphate. D-Fructose 6-phosphate + D-Glyceraldehyde 3-phosphate <=> D-Erythrose 4-phosphate + D-Xylulose 5-phosphate (R01067, EC 2.2.1.1). Catalysed by transketolase: 128697857.
(9) D-Fructose 6-phosphate <=> alpha-D-Glucose 6-phosphate. alpha-D-Glucose 6-phosphate <=> D-Fructose 6-phosphate (R13199, EC 5.3.1.9). Catalysed by glucose-6-phosphate isomerase: 128686655, 128702175.
(10) alpha-D-Glucose 6-phosphate <=> beta-D-Glucose 6-phosphate (R02739, EC 5.1.3.15, 5.3.1.9). Catalysed by glucose-6-phosphate 1-epimerase: 128693553; glucose-6-phosphate isomerase: 128686655, 128702175.

[Reaction sequence 2 (genes listed for only part of it)]
(1) CO2 + D-Ribulose 1,5-bisphosphate <=> 3-Phospho-D-glycerate. Reaction R00024. No gene is listed for this step.
(2) 3-Phospho-D-glycerate <=> 3-Phospho-D-glyceroyl phosphate. ATP + 3-Phospho-D-glycerate <=> ADP + 3-Phospho-D-glyceroyl phosphate (R01512, EC 2.7.2.3). Catalysed by phosphoglycerate kinase: Pgk (128696960).
(3) 3-Phospho-D-glyceroyl phosphate <=> D-Glyceraldehyde 3-phosphate. D-Glyceraldehyde 3-phosphate + Orthophosphate + NAD+ <=> 3-Phospho-D-glyceroyl phosphate + NADH + H+ (R01061, EC 1.2.1.12). Catalysed by glyceraldehyde 3-phosphate dehydrogenase (phosphorylating): 128695086.
(4) D-Glyceraldehyde 3-phosphate <=> Glycerone phosphate (R01015, EC 5.3.1.1). Catalysed by triosephosphate isomerase (TIM): 128695002, 128700830, 128701737, 128701738, 128701740.
(5) D-Glyceraldehyde 3-phosphate + Glycerone phosphate <=> D-Fructose 1,6-bisphosphate. D-Fructose 1,6-bisphosphate <=> Glycerone phosphate + D-Glyceraldehyde 3-phosphate (R01068, EC 4.1.2.13). Catalysed by fructose-bisphosphate aldolase, class I: 128700644, 128700645.
(6) D-Fructose 1,6-bisphosphate <=> D-Fructose 6-phosphate. D-Fructose 1,6-bisphosphate + H2O <=> D-Fructose 6-phosphate + Orthophosphate (R00762, EC 3.1.3.11). Catalysed by fructose-1,6-bisphosphatase I: fbp (128693465).
(7) D-Fructose 6-phosphate + D-Glyceraldehyde 3-phosphate <=> D-Erythrose 4-phosphate + D-Xylulose 5-phosphate. Reaction R01067 (128697857), as in step 8 of reaction sequence 1.
(8) D-Erythrose 4-phosphate + Glycerone phosphate <=> Sedoheptulose 1,7-bisphosphate. Sedoheptulose 1,7-bisphosphate <=> Glycerone phosphate + D-Erythrose 4-phosphate (R01829, EC 4.1.2.13). Catalysed by fructose-bisphosphate aldolase, class I: 128700644, 128700645.
(9) From the product of step 7: D-Erythrose 4-phosphate + D-Fructose 6-phosphate <=> Sedoheptulose 7-phosphate + D-Glyceraldehyde 3-phosphate. Reaction R08575 (Taldo), as in step 7 of reaction sequence 1.
(10) From the product of step 8: Sedoheptulose 1,7-bisphosphate <=> Sedoheptulose 7-phosphate. Reaction R01845. No gene is listed for this step.
(11) Sedoheptulose 7-phosphate + D-Glyceraldehyde 3-phosphate <=> D-Ribose 5-phosphate + D-Xylulose 5-phosphate. Reaction R01641 (128697857), as in step 6 of reaction sequence 1.
(12) D-Ribose 5-phosphate <=> D-Ribulose 5-phosphate. Reaction R01056 (Rpi), as in step 5 of reaction sequence 1.
(13) From the product of step 11: D-Xylulose 5-phosphate <=> D-Ribulose 5-phosphate. Reaction R01529 (Rpe), as in step 4 of reaction sequence 1.
(14) D-Ribulose 5-phosphate <=> D-Ribulose 1,5-bisphosphate. Reaction R01523. No gene is listed for this step.

[Further reactions]
Acetyl-CoA <=> Malonyl-CoA. ATP + Acetyl-CoA + HCO3- <=> ADP + Orthophosphate + Malonyl-CoA (R00742, EC 6.4.1.2). Catalysed by acetyl-CoA carboxylase / biotin carboxylase 1: ACC (128700367).
3-Hydroxypropionyl-CoA <=> Propenoyl-CoA. 3-Hydroxypropionyl-CoA <=> Propenoyl-CoA + H2O (R03045, EC 4.2.1.17). Catalysed by enoyl-CoA hydratase: Echs1 (128687916), 128688849; enoyl-CoA hydratase / long-chain 3-hydroxyacyl-CoA dehydrogenase: Mtpalpha (128692573).
Propanoyl-CoA <=> (S)-Methylmalonyl-CoA. ATP + Propanoyl-CoA + HCO3- <=> ADP + Orthophosphate + (S)-Methylmalonyl-CoA (R01859, EC 6.4.1.3). Catalysed by propionyl-CoA carboxylase alpha subunit: 128696938; propionyl-CoA carboxylase beta subunit: 128688321.
(R)-Methylmalonyl-CoA <=> Succinyl-CoA (R00833, EC 5.4.99.2). Catalysed by methylmalonyl-CoA mutase: 128701137.
Succinate <=> Fumarate. Quinone + Succinate <=> Hydroquinone + Fumarate (R02164, EC 1.3.5.1). Catalysed by succinate dehydrogenase (ubiquinone) flavoprotein subunit: SdhA (128700281); succinate dehydrogenase (ubiquinone) iron-sulfur subunit: 128703370; succinate dehydrogenase (ubiquinone) membrane anchor subunit: SdhD (128701369).
Fumarate <=> (S)-Malate. (S)-Malate <=> Fumarate + H2O (R01082, EC 4.2.1.2). Catalysed by fumarate hydratase, class II: 128686217.
Crotonoyl-CoA <=> (S)-3-Hydroxybutanoyl-CoA. (S)-3-Hydroxybutanoyl-CoA <=> Crotonoyl-CoA + H2O (R03026, EC 4.2.1.17). Catalysed by enoyl-CoA hydratase: Echs1, 128688849; enoyl-CoA hydratase / long-chain 3-hydroxyacyl-CoA dehydrogenase: Mtpalpha.
(S)-3-Hydroxybutanoyl-CoA <=> Acetoacetyl-CoA. (S)-3-Hydroxybutanoyl-CoA + NAD+ <=> Acetoacetyl-CoA + NADH + H+ (R01975, EC 1.1.1.35). Catalysed by 3-hydroxyacyl-CoA dehydrogenase: 128691096.
Acetoacetyl-CoA <=> Acetyl-CoA. 2 Acetyl-CoA <=> CoA + Acetoacetyl-CoA (R00238, EC 2.3.1.9). Catalysed by acetyl-CoA C-acetyltransferase: Acat2 (128688899), Acat1 (128698098).
Pyruvate <=> Oxaloacetate. ATP + Pyruvate + HCO3- <=> ADP + Orthophosphate + Oxaloacetate (R00344, EC 6.4.1.1). Catalysed by pyruvate carboxylase: PCB (128686107).
Oxaloacetate <=> (S)-Malate. (S)-Malate + NAD+ <=> Oxaloacetate + NADH + H+ (R00342, EC 1.1.1.37). Catalysed by malate dehydrogenase: Mdh1 (128684313); malate dehydrogenase: Mdh2 (128697786).
2-Oxoglutarate <=> Isocitrate. Isocitrate + NADP+ <=> 2-Oxoglutarate + CO2 + NADPH + H+ (R00267, EC 1.1.1.42). Catalysed by isocitrate dehydrogenase: 128686932, Idh (128689377).
Isocitrate <=> cis-Aconitate. Isocitrate <=> cis-Aconitate + H2O (R01900, EC 4.2.1.3). Catalysed by aconitate hydratase: 128687167, 128698412.
cis-Aconitate <=> Citrate. Citrate <=> cis-Aconitate + H2O (R01325, EC 4.2.1.3). Catalysed by aconitate hydratase: 128687167, 128698412.
Citrate <=> Acetyl-CoA. ATP + Citrate + CoA <=> ADP + Orthophosphate + Acetyl-CoA + Oxaloacetate (R00352, EC 2.3.3.8). Catalysed by ATP citrate (pro-S)-lyase: ATPCL (128686765).
Oxaloacetate + Acetyl-CoA <=> Citrate. Citrate + CoA <=> Acetyl-CoA + H2O + Oxaloacetate (R00351, EC 2.3.3.1). Catalysed by citrate synthase: kdn (128691642).
Isocitrate <=> Oxalosuccinate. Isocitrate + NADP+ <=> Oxalosuccinate + NADPH + H+ (R01899, EC 1.1.1.42). Catalysed by isocitrate dehydrogenase: 128686932, Idh.
Oxalosuccinate <=> 2-Oxoglutarate. Oxalosuccinate <=> 2-Oxoglutarate + CO2 (R00268, EC 1.1.1.42). Catalysed by isocitrate dehydrogenase: 128686932, Idh.
2-Oxoglutarate <=> L-Glutamate. L-Glutamate + NADP+ + H2O <=> 2-Oxoglutarate + Ammonia + NADPH + H+ (R00248, EC 1.4.1.3). Catalysed by glutamate dehydrogenase (NAD(P)+): Gdh (128696808).
Glutaryl-CoA <=> Crotonoyl-CoA. Glutaryl-CoA + Electron-transferring flavoprotein <=> Crotonoyl-CoA + Reduced electron-transferring flavoprotein + CO2 (R02488, EC 1.3.8.6). Catalysed by glutaryl-CoA dehydrogenase: 128694358.
L-2-Aminoadipate <=> 2-Oxoadipate. L-2-Aminoadipate + 2-Oxoglutarate <=> 2-Oxoadipate + L-Glutamate (R01939, EC 2.6.1.39). Catalysed by kynurenine/2-aminoadipate aminotransferase: 128694890, 128697417, 128697519, 138853983.
Glycine <=> L-Serine. 5,10-Methylenetetrahydrofolate + Glycine + H2O <=> Tetrahydrofolate + L-Serine (R00945, EC 2.1.2.1). Catalysed by glycine hydroxymethyltransferase: Shmt (128688674).
L-Serine <=> Hydroxypyruvate. L-Serine + Glyoxylate <=> Hydroxypyruvate + Glycine (R00588, EC 2.6.1.45). Catalysed by alanine-glyoxylate transaminase / serine-glyoxylate transaminase / serine-pyruvate transaminase: Agxt (128696343).
Hydroxypyruvate <=> D-Glycerate. D-Glycerate + NAD+ <=> Hydroxypyruvate + NADH + H+ (R01388, EC 1.1.1.81). Catalysed by glyoxylate/hydroxypyruvate reductase: 128697716.
D-Glycerate <=> 2-Phospho-D-glycerate. D-Glycerate + ATP <=> 2-Phospho-D-glycerate + ADP (R08572, EC 2.7.1.165). Catalysed by glycerate 2-kinase: 128684816.
2-Phospho-D-glycerate <=> Phosphoenolpyruvate. 2-Phospho-D-glycerate <=> Phosphoenolpyruvate + H2O (R00658, EC 4.2.1.11). Catalysed by enolase 1/2/3: Eno (128705593).
5-Carboxy-2-pentenoyl-CoA <=> (3S)-3-Hydroxyadipyl-CoA. 5-Carboxy-2-pentenoyl-CoA + H2O <=> (3S)-3-Hydroxyadipyl-CoA (R06942, EC 4.2.1.17). Catalysed by enoyl-CoA hydratase: Echs1, 128688849; enoyl-CoA hydratase / long-chain 3-hydroxyacyl-CoA dehydrogenase: Mtpalpha.
(3S)-3-Hydroxyadipyl-CoA <=> 3-Oxoadipyl-CoA. (3S)-3-Hydroxyadipyl-CoA + NAD+ <=> 3-Oxoadipyl-CoA + NADH + H+ (R06941, EC 1.1.1.35). Catalysed by 3-hydroxyacyl-CoA dehydrogenase: 128691096.
Oxaloacetate <=> L-Aspartate. L-Aspartate + 2-Oxoglutarate <=> Oxaloacetate + L-Glutamate (R00355, EC 2.6.1.1). Catalysed by aspartate aminotransferase, cytoplasmic: Got1 (128685752); aspartate aminotransferase, mitochondrial: Got2 (128699111).
Pyruvate <=> L-Alanine. L-Alanine + 2-Oxoglutarate <=> Pyruvate + L-Glutamate (R00258, EC 2.6.1.2). Catalysed by alanine transaminase: 128692641.
Acetate <=> Acetyl-CoA. ATP + Acetate + CoA <=> AMP + Diphosphate + Acetyl-CoA (R00235, EC 6.2.1.1). Catalysed by acetyl-CoA synthetase: AcCoAS (128689959), 128702390.
Formate + Tetrahydrofolate <=> 10-Formyltetrahydrofolate. Tetrahydrofolate + Formate + ATP <=> ADP + Orthophosphate + 10-Formyltetrahydrofolate (R00943, EC 6.3.4.3). Catalysed by methylenetetrahydrofolate dehydrogenase (NADP+) / methenyltetrahydrofolate cyclohydrolase / formyltetrahydrofolate synthetase: pug (128689068).
10-Formyltetrahydrofolate <=> 5,10-Methenyltetrahydrofolate. 5,10-Methenyltetrahydrofolate + H2O <=> 10-Formyltetrahydrofolate + H+ (R01655, EC 3.5.4.9). Catalysed by methylenetetrahydrofolate dehydrogenase (NADP+) / methenyltetrahydrofolate cyclohydrolase / formyltetrahydrofolate synthetase: pug.
5,10-Methenyltetrahydrofolate <=> 5,10-Methylenetetrahydrofolate. 5,10-Methylenetetrahydrofolate + NADP+ <=> 5,10-Methenyltetrahydrofolate + NADPH (R01220, EC 1.5.1.5). Catalysed by methylenetetrahydrofolate dehydrogenase (NADP+) / methenyltetrahydrofolate cyclohydrolase / formyltetrahydrofolate synthetase: pug.
(2R)-3-Sulfolactate <=> 3-Sulfopyruvate. (2R)-3-Sulfolactate + NAD+ <=> 3-Sulfopyruvate + NADH + H+ (R07136, EC 1.1.1.37). Catalysed by malate dehydrogenase: Mdh1; malate dehydrogenase: Mdh2.
3-Oxopropanoate <=> Acetyl-CoA. 3-Oxopropanoate + CoA + NAD+ <=> Acetyl-CoA + CO2 + NADH + H+ (R00705, EC 1.2.1.18, 1.2.1.27). Catalysed by malonate-semialdehyde dehydrogenase (acetylating) / methylmalonate-semialdehyde dehydrogenase: 128691094.
3-Oxopropanoate <=> Acetyl-CoA. 3-Oxopropanoate + CoA + NADP+ <=> Acetyl-CoA + CO2 + NADPH + H+ (R00706, EC 1.2.1.18). Catalysed by malonate-semialdehyde dehydrogenase (acetylating) / methylmalonate-semialdehyde dehydrogenase: 128691094.
Glycerone <=> Glycerone phosphate. ATP + Glycerone <=> ADP + Glycerone phosphate (R01011, EC 2.7.1.29). Catalysed by triose/dihydroxyacetone kinase / FAD-AMP lyase (cyclizing): 128695851.
D-Fructose 6-phosphate <=> D-Fructose 1,6-bisphosphate. ATP + D-Fructose 6-phosphate <=> ADP + D-Fructose 1,6-bisphosphate (R00756, EC 2.7.1.11). Catalysed by 6-phosphofructokinase 1: Pfk (128698281).
(S)-Malate <=> Pyruvate + CO2. (S)-Malate + NADP+ <=> Pyruvate + CO2 + NADPH + H+ (R00216, EC 1.1.1.40). Catalysed by malate dehydrogenase (oxaloacetate-decarboxylating)(NADP+): Men-b (128701837).
Sulfate <=> Adenylyl sulfate. ATP + Sulfate <=> Diphosphate + Adenylyl sulfate (R00529, EC 2.7.7.4). Catalysed by 3'-phosphoadenosine 5'-phosphosulfate synthase: 138850948.
Adenylyl sulfate <=> 3'-Phosphoadenylyl sulfate. ATP + Adenylyl sulfate <=> ADP + 3'-Phosphoadenylyl sulfate (R00509, EC 2.7.1.25). Catalysed by 3'-phosphoadenosine 5'-phosphosulfate synthase: 138850948.
Acetaldehyde <=> Acetate. Acetaldehyde + NAD+ + H2O <=> Acetate + NADH + H+ (R00710, EC 1.2.1.3). Catalysed by aldehyde dehydrogenase (NAD+): 128694845, 128698763, 128705651; aldehyde dehydrogenase family 9 member A1: 128701165; aldehyde dehydrogenase family 7 member A1: Aldh7A1 (128689413).
Acetaldehyde <=> Acetate. Acetaldehyde + NADP+ + H2O <=> Acetate + NADPH + H+ (R00711, EC 1.2.1.5). Catalysed by aldehyde dehydrogenase (NAD(P)+): Aldh-III (128692947).
Glycolate <=> Glyoxylate. Glycolate + NADP+ <=> Glyoxylate + NADPH + H+ (R00465, EC 1.1.1.79). Catalysed by glyoxylate/hydroxypyruvate reductase: 128697716.
Glycolate <=> Glyoxylate. Glycolate + Oxygen <=> Glyoxylate + Hydrogen peroxide (R00475, EC 1.1.3.15). Catalysed by (S)-2-hydroxy-acid oxidase: 128695588.
Succinate <=> Succinyl-CoA. ITP + Succinate + CoA <=> IDP + Orthophosphate + Succinyl-CoA (R00727, EC 6.2.1.4). Catalysed by succinyl-CoA synthetase alpha subunit: Scsalpha1 (128700641); succinyl-CoA synthetase beta subunit: ScsbetaA (128690047), ScsbetaG (128704672).
Fumarate + Acetoacetate <=> 4-Fumarylacetoacetate. Acetoacetate + Fumarate <=> 4-Fumarylacetoacetate + H2O (R01364, EC 3.7.1.2). Catalysed by fumarylacetoacetase: Faa (128699927).
Pyruvate <=> Phosphoenolpyruvate. ATP + Pyruvate <=> ADP + Phosphoenolpyruvate (R00200, EC 2.7.1.40). Catalysed by pyruvate kinase: 128686310.
Pyruvate <=> Acetyl-CoA. Pyruvate + CoA + NAD+ <=> Acetyl-CoA + CO2 + NADH + H+ (R00209, EC 1.2.1.104). Catalysed by pyruvate dehydrogenase E1 component subunit alpha: 128694712; pyruvate dehydrogenase E1 component subunit beta: Pdhb (128687466); dihydrolipoyl dehydrogenase: 128687368; pyruvate dehydrogenase E2 component (dihydrolipoyllysine-residue acetyltransferase): muc (128698815).
Succinate semialdehyde <=> Succinate. Succinate semialdehyde + NAD+ + H2O <=> Succinate + NADH + H+ (R00713, EC 1.2.1.24). Catalysed by succinate-semialdehyde dehydrogenase: 128686356.
Oxaloacetate <=> Phosphoenolpyruvate. GTP + Oxaloacetate <=> GDP + Phosphoenolpyruvate + CO2 (R00431, EC 4.1.1.32). Catalysed by phosphoenolpyruvate carboxykinase (GTP): 128702684, 128702685, 128702687, 138855060.
Oxaloacetate <=> Phosphoenolpyruvate. ITP + Oxaloacetate <=> IDP + Phosphoenolpyruvate + CO2 (R00726, EC 4.1.1.32). Catalysed by phosphoenolpyruvate carboxykinase (GTP): 128702684, 128702685, 128702687, 138855060.
L-Glutamate <=> L-Glutamine. 2 L-Glutamate + NAD+ <=> L-Glutamine + 2-Oxoglutarate + NADH + H+ (R00093, EC 1.4.1.14). Catalysed by glutamate synthase (NADH): 128704206.
L-Glutamate <=> 2-Oxoglutarate. L-Glutamate + NAD+ + H2O <=> 2-Oxoglutarate + Ammonia + NADH + H+ (R00243, EC 1.4.1.3). Catalysed by glutamate dehydrogenase (NAD(P)+): Gdh.
2-Oxoglutarate <=> Succinyl-CoA. 2-Oxoglutarate + CoA + NAD+ <=> Succinyl-CoA + CO2 + NADH + H+ (R08549, EC 1.2.1.105). Catalysed by 2-oxoglutarate dehydrogenase E1 component: Ogdh (128701534); dihydrolipoyl dehydrogenase: 128687368; 2-oxoglutarate dehydrogenase E2 component (dihydrolipoamide succinyltransferase): 128703619.
L-Glutamate <=> 4-Aminobutanoate. L-Glutamate <=> 4-Aminobutanoate + CO2 (R00261, EC 4.1.1.15). Catalysed by glutamate decarboxylase: Gad1 (138854315).
L-Glutamate <=> L-Glutamyl-tRNA(Glu). tRNA(Glu) + L-Glutamate + ATP <=> L-Glutamyl-tRNA(Glu) + Diphosphate + AMP (R05578, EC 6.1.1.17). Catalysed by glutamyl-tRNA synthetase: GluRS-m (128702973); bifunctional glutamyl/prolyl-tRNA synthetase: GluProRS (128702764).
5-Aminolevulinate <=> Porphobilinogen. 2 5-Aminolevulinate <=> Porphobilinogen + 2 H2O (R00036, EC 4.2.1.24). Catalysed by porphobilinogen synthase: Pbgs (128685524).
Porphobilinogen <=> Hydroxymethylbilane. 4 Porphobilinogen + H2O <=> Hydroxymethylbilane + 4 Ammonia (R00084, EC 2.5.1.61). Catalysed by hydroxymethylbilane synthase: Hmbs (128695934).
Hydroxymethylbilane <=> Uroporphyrinogen III. Hydroxymethylbilane <=> Uroporphyrinogen III + H2O (R03165, EC 4.2.1.75). Catalysed by uroporphyrinogen-III synthase: 128690052.
Isocitrate <=> 2-Oxoglutarate. Isocitrate + NAD+ <=> 2-Oxoglutarate + CO2 + NADH + H+ (R00709, EC 1.1.1.41). Catalysed by isocitrate dehydrogenase (NAD+): 128689916, Idh3b (128695966), Idh3a (128705653).
3-Phospho-D-glycerate <=> 3-Phosphonooxypyruvate. 3-Phospho-D-glycerate + NAD+ <=> 3-Phosphonooxypyruvate + NADH + H+ (R01513, EC 1.1.1.95). Catalysed by D-3-phosphoglycerate dehydrogenase / 2-oxoglutarate reductase: 128687889.
D-Ribose 5-phosphate <=> 5-Phospho-alpha-D-ribose 1-diphosphate. ATP + D-Ribose 5-phosphate <=> AMP + 5-Phospho-alpha-D-ribose 1-diphosphate (R01049, EC 2.7.6.1). Catalysed by ribose-phosphate pyrophosphokinase: Prps (128686665).
L-Pipecolate <=> (S)-2,3,4,5-Tetrahydropyridine-2-carboxylate. L-Pipecolate + Oxygen <=> (S)-2,3,4,5-Tetrahydropyridine-2-carboxylate + Hydrogen peroxide (R02204, EC 1.5.3.7). Catalysed by sarcosine oxidase / L-pipecolate oxidase: 128696241.
L-2-Aminoadipate 6-semialdehyde <=> L-2-Aminoadipate. L-2-Aminoadipate 6-semialdehyde + NAD+ + H2O <=> L-2-Aminoadipate + NADH + H+ (R03102, EC 1.2.1.31). Catalysed by aldehyde dehydrogenase family 7 member A1: Aldh7A1.
L-2-Aminoadipate 6-semialdehyde <=> L-2-Aminoadipate. L-2-Aminoadipate 6-semialdehyde + NADP+ + H2O <=> L-2-Aminoadipate + NADPH + H+ (R03103, EC 1.2.1.31). Catalysed by aldehyde dehydrogenase family 7 member A1: Aldh7A1.
L-Serine <=> 5,10-Methylenetetrahydromethanopterin. L-Serine + 5,6,7,8-Tetrahydromethanopterin <=> 5,10-Methylenetetrahydromethanopterin + Glycine + H2O (R09099, EC 2.1.2.1). Catalysed by glycine hydroxymethyltransferase: Shmt.
2-Phospho-D-glycerate <=> 3-Phospho-D-glycerate (R01518, EC 5.4.2.11). Catalysed by 2,3-bisphosphoglycerate-dependent phosphoglycerate mutase: Pglym78 (128688489).
alpha-D-Glucose 6-phosphate <=> beta-D-Fructose 6-phosphate (R02740, EC 5.3.1.9). Catalysed by glucose-6-phosphate isomerase: 128686655, 128702175.
Homogentisate <=> 4-Maleylacetoacetate. Homogentisate + Oxygen <=> 4-Maleylacetoacetate (R02519, EC 1.13.11.5). Catalysed by homogentisate 1,2-dioxygenase: hgo (128701582).
3-Fumarylpyruvate <=> Fumarate + Pyruvate. 3-Fumarylpyruvate + H2O <=> Fumarate + Pyruvate (R01085, EC 3.7.1.5). Catalysed by acylpyruvate hydrolase: 128701335.
S-(Hydroxymethyl)glutathione <=> S-Formylglutathione. S-(Hydroxymethyl)glutathione + NAD+ <=> S-Formylglutathione + NADH + H+ (R06983, EC 1.1.1.284). Catalysed by S-(hydroxymethyl)glutathione dehydrogenase / alcohol dehydrogenase: Fdh (128686783).
S-Formylglutathione <=> Formate. S-Formylglutathione + H2O <=> Formate + Glutathione (R00527, EC 3.1.2.12). Catalysed by S-formylglutathione hydrolase: 128685812.
5-Methyltetrahydrofolate <=> 5,10-Methylenetetrahydrofolate. 5-Methyltetrahydrofolate + NADP+ <=> 5,10-Methylenetetrahydrofolate + NADPH + H+ (R01224, EC 1.5.1.53). Catalysed by methylenetetrahydrofolate reductase (NADPH): 128703779.
Xanthine <=> Urate. Xanthine + NAD+ + H2O <=> Urate + NADH + H+ (R02103, EC 1.17.1.4). Catalysed by xanthine dehydrogenase/oxidase: ry (128695774), 128700182, 128702673, 128703487.
Urate <=> 5-Hydroxyisourate. Urate + Oxygen + H2O <=> 5-Hydroxyisourate + Hydrogen peroxide (R02106, EC 1.7.3.3). Catalysed by urate oxidase: Uro (128693828).
5-Hydroxyisourate <=> 5-Hydroxy-2-oxo-4-ureido-2,5-dihydro-1H-imidazole-5-carboxylate. 5-Hydroxyisourate + H2O <=> 5-Hydroxy-2-oxo-4-ureido-2,5-dihydro-1H-imidazole-5-carboxylate (R06601, EC 3.5.2.17). Catalysed by 5-hydroxyisourate hydrolase: 128693784.
(S)-Allantoin <=> Allantoate. (S)-Allantoin + H2O <=> Allantoate (R02425, EC 3.5.2.5). Catalysed by allantoinase: 128689404.
Allantoate <=> (S)-Ureidoglycolate + Urea. Allantoate + H2O <=> (S)-Ureidoglycolate + Urea (R02422, EC 3.5.3.4). Catalysed by allantoicase: 128694457, 138854460.
Ammonia <=> L-Glutamine. ATP + L-Glutamate + Ammonia <=> ADP + Orthophosphate + L-Glutamine (R00253, EC 6.3.1.2). Catalysed by glutamine synthetase: 128688391, 128688399, 128688416, 138850935.
1,3,7-Trimethyluric acid <=> 3,6,8-Trimethylallantoin. 1,3,7-Trimethyluric acid + Oxygen + 2 H2O <=> 3,6,8-Trimethylallantoin + CO2 + Hydrogen peroxide (R07981, EC 1.7.3.3). Catalysed by urate oxidase: Uro.
3'-Phosphoadenylyl sulfate <=> Adenylyl sulfate. 3'-Phosphoadenylyl sulfate + H2O <=> Adenylyl sulfate + Orthophosphate (R00508, EC 3.1.3.7). Catalysed by 3'(2'), 5'-bisphosphate nucleotidase: 128690331; Golgi-resident PAP phosphatase: 128700692.
S-Sulfanylglutathione <=> Sulfite. S-Sulfanylglutathione + Oxygen + H2O <=> Glutathione + Sulfite (R08678, EC 1.13.11.18). Catalysed by sulfur dioxygenase: 128704675, 128704676.
Methanethiol <=> Hydrogen sulfide. Methanethiol + Oxygen + H2O <=> Hydrogen sulfide + Formaldehyde + Hydrogen peroxide (R01851, EC 1.8.3.4). Catalysed by methanethiol oxidase: 128688050.
D-Glucose 1-phosphate <=> UDP-glucose. UTP + D-Glucose 1-phosphate <=> Diphosphate + UDP-glucose (R00289, EC 2.7.7.9). Catalysed by UTP--glucose-1-phosphate uridylyltransferase: 128685441, 128688420.
UDP-glucose <=> UDP-glucuronate. UDP-glucose + H2O + 2 NAD+ <=> UDP-glucuronate + 2 NADH + 2 H+ (R00286, EC 1.1.1.22). Catalysed by UDPglucose 6-dehydrogenase: sgl (128687340).
Ethanol <=> Acetaldehyde. Ethanol + NAD+ <=> Acetaldehyde + NADH + H+ (R00754, EC 1.1.1.1). Catalysed by S-(hydroxymethyl)glutathione dehydrogenase / alcohol dehydrogenase: Fdh.
D-Fructose <=> D-Fructose 1-phosphate. ATP + D-Fructose <=> ADP + D-Fructose 1-phosphate (R00866, EC 2.7.1.3). Catalysed by ketohexokinase: 128701008.
D-Fructose 1-phosphate <=> Glycerone phosphate. D-Fructose 1-phosphate <=> Glycerone phosphate + D-Glyceraldehyde (R02568, EC 4.1.2.13). Catalysed by fructose-bisphosphate aldolase, class I: 128700644, 128700645.
alpha-D-Glucose <=> beta-D-Glucose (R01602, EC 5.1.3.3). Catalysed by aldose 1-epimerase: 128702989.
D-Glucono-1,5-lactone <=> D-Gluconic acid. D-Glucono-1,5-lactone + H2O <=> D-Gluconic acid (R01519, EC 3.1.1.17). Catalysed by gluconolactonase: 128696158.
beta-D-Glucose <=> beta-D-Glucose 6-phosphate. ATP + beta-D-Glucose <=> ADP + beta-D-Glucose 6-phosphate (R01600, EC 2.7.1.1). Catalysed by hexokinase: 128699321, Hex-A (128701748).
beta-D-Glucose <=> beta-D-Glucose 6-phosphate. beta-D-Glucose + ADP <=> beta-D-Glucose 6-phosphate + AMP (R09086, EC 2.7.1.147). Catalysed by ADP-dependent glucokinase: 128694756.
alpha-D-Glucose <=> alpha-D-Glucose 6-phosphate. ATP + alpha-D-Glucose <=> ADP + alpha-D-Glucose 6-phosphate (R01786, EC 2.7.1.1). Catalysed by hexokinase: 128699321, Hex-A.
alpha-D-Glucose <=> alpha-D-Glucose 6-phosphate. alpha-D-Glucose + ADP <=> alpha-D-Glucose 6-phosphate + AMP (R09085, EC 2.7.1.147). Catalysed by ADP-dependent glucokinase: 128694756.
D-Glucose 1-phosphate <=> alpha-D-Glucose 6-phosphate (R00959, EC 5.4.2.2). Catalysed by phosphoglucomutase: Pgm1 (128684536); phosphoglucomutase / phosphopentomutase: Pgm2a (128701579).
Butanoyl-CoA <=> Crotonoyl-CoA. Butanoyl-CoA + FAD <=> FADH2 + Crotonoyl-CoA (R01175, EC 1.3.8.1). Catalysed by butyryl-CoA dehydrogenase: 128695850.
Benzoyl phosphate <=> Benzoate. Benzoyl phosphate + H2O <=> Benzoate + Orthophosphate (R01421, EC 3.6.1.7). Catalysed by acylphosphatase: 128696673, 128703194.
D-Glucuronate <=> D-Glucuronate 1-phosphate. ATP + D-Glucuronate <=> ADP + D-Glucuronate 1-phosphate (R01476, EC 2.7.1.43). Catalysed by glucuronokinase: 128696427.
Pyridoxamine <=> Pyridoxal. Pyridoxamine + H2O + Oxygen <=> Pyridoxal + Ammonia + Hydrogen peroxide (R01710, EC 1.4.3.5). Catalysed by pyridoxamine 5'-phosphate oxidase: 128697817.
Pyridoxine <=> Pyridoxal. Pyridoxine + Oxygen <=> Pyridoxal + Hydrogen peroxide (R01711, EC 1.4.3.5). Catalysed by pyridoxamine 5'-phosphate oxidase: 128697817.
L-Threonine <=> Glycine. L-Threonine <=> Glycine + Acetaldehyde (R00751, EC 4.1.2.48). Catalysed by threonine aldolase: 128693534, 128693670.
(S)-Lactate <=> Pyruvate. (S)-Lactate + NAD+ <=> Pyruvate + NADH + H+ (R00703, EC 1.1.1.27). Catalysed by L-lactate dehydrogenase: Ldh (128696331).
epsilon-Caprolactone <=> 6-Hydroxyhexanoic acid. epsilon-Caprolactone + H2O <=> 6-Hydroxyhexanoic acid (R03751, EC 3.1.1.17). Catalysed by gluconolactonase: 128696158.
meso-2,6-Diaminoheptanedioate <=> L-Lysine. meso-2,6-Diaminoheptanedioate <=> L-Lysine + CO2 (R00451, EC 4.1.1.20). Catalysed by diaminopimelate decarboxylase: 128702332.
3-Hydroxy-3-(4-methylpent-3-en-1-yl)glutaryl-CoA <=> 7-Methyl-3-oxo-6-octenoyl-CoA. 3-Hydroxy-3-(4-methylpent-3-en-1-yl)glutaryl-CoA <=> 7-Methyl-3-oxo-6-octenoyl-CoA + Acetate (R08090, EC 4.1.3.4). Catalysed by hydroxymethylglutaryl-CoA lyase: Hmgcl (128696671).
3-Hydroxy-5-methylhex-4-enoyl-CoA <=> 5-Methyl-3-oxo-4-hexenoyl-CoA. 3-Hydroxy-5-methylhex-4-enoyl-CoA + NAD+ <=> 5-Methyl-3-oxo-4-hexenoyl-CoA + NADH + H+ (R08094, EC 1.1.1.35). Catalysed by 3-hydroxyacyl-CoA dehydrogenase: 128691096.
O-Phospho-L-serine <=> 3-Phosphonooxypyruvate. O-Phospho-L-serine + 2-Oxoglutarate <=> 3-Phosphonooxypyruvate + L-Glutamate (R04173, EC 2.6.1.52). Catalysed by phosphoserine aminotransferase: 128692363, 138851933.
Chloroacetaldehyde <=> Chloroacetic acid. Chloroacetaldehyde + NAD+ + H2O <=> Chloroacetic acid + NADH + H+ (R05286, EC 1.2.1.3). Catalysed by aldehyde dehydrogenase (NAD+): 128694845, 128698763, 128705651.
trans-3-Chloro-2-propene-1-ol <=> trans-3-Chloroallyl aldehyde. trans-3-Chloro-2-propene-1-ol + NAD+ <=> trans-3-Chloroallyl aldehyde + NADH + H+ (R05233, EC 1.1.1.1). Catalysed by S-(hydroxymethyl)glutathione dehydrogenase / alcohol dehydrogenase: Fdh.
trans-3-Chloroallyl aldehyde <=> trans-3-Chloroacrylic acid. trans-3-Chloroallyl aldehyde + H2O <=> trans-3-Chloroacrylic acid + 2 H+ (R05237, EC 1.2.1.3). Catalysed by aldehyde dehydrogenase (NAD+): 128694845, 128698763, 128705651.
cis-3-Chloro-2-propene-1-ol <=> cis-3-Chloroallyl aldehyde. cis-3-Chloro-2-propene-1-ol + NAD+ <=> cis-3-Chloroallyl aldehyde + NADH + H+ (R05234, EC 1.1.1.1). Catalysed by S-(hydroxymethyl)glutathione dehydrogenase / alcohol dehydrogenase: Fdh.
cis-3-Chloroallyl aldehyde <=> cis-3-Chloroacrylic acid. cis-3-Chloroallyl aldehyde + H2O <=> cis-3-Chloroacrylic acid + 2 H+ (R05238, EC 1.2.1.3). Catalysed by aldehyde dehydrogenase (NAD+): 128694845, 128698763, 128705651.
Phenylacetaldehyde <=> Phenylacetic acid. Phenylacetaldehyde + NAD+ + H2O <=> Phenylacetic acid + NADH + H+ (R02536, EC 1.2.1.5). Catalysed by aldehyde dehydrogenase (NAD(P)+): Aldh-III.
Phenylacetaldehyde <=> Phenylacetic acid. Phenylacetaldehyde + NADP+ + H2O <=> Phenylacetic acid + NADPH + H+ (R02537, EC 1.2.1.5). Catalysed by aldehyde dehydrogenase (NAD(P)+): Aldh-III.
1-Hydroxymethylnaphthalene <=> 1-Naphthaldehyde. 1-Hydroxymethylnaphthalene + NAD+ <=> 1-Naphthaldehyde + NADH + H+ (R06917, EC 1.1.1.1). Catalysed by S-(hydroxymethyl)glutathione dehydrogenase / alcohol dehydrogenase: Fdh.
(2-Naphthyl)methanol <=> 2-Naphthaldehyde. (2-Naphthyl)methanol + NAD+ <=> 2-Naphthaldehyde + NADH + H+ (R06927, EC 1.1.1.1). Catalysed by S-(hydroxymethyl)glutathione dehydrogenase / alcohol dehydrogenase: Fdh.
L-Fuconate <=> 2-Dehydro-3-deoxy-L-fuconate. L-Fuconate <=> 2-Dehydro-3-deoxy-L-fuconate + H2O (R03688, EC 4.2.1.68). Catalysed by L-fuconate dehydratase: 128685004, 128685006.

[Other genes on the map]
128689037: fucose mutarotase [K02431; EC 5.1.3.29]
128685378: pyruvate dehydrogenase protein X component isoform X1 [K13997]
138854543: pyruvate dehydrogenase protein X component-like [K13997]

Name of this pathway: Microbial metabolism in diverse environments - Cherax quadricarinatus (Australian red claw crayfish)
KEGG pathway cqd01120
Class: Pathway map

[Modules complete in this genome]
Pentose phosphate pathway (Pentose phosphate cycle) (M00004)
Pentose phosphate pathway, oxidative phase, glucose-6P => ribulose-5P (M00006)
Pentose phosphate pathway, non-oxidative phase, fructose-6P => ribose-5P (M00007)
